# Biosynthesis of secondary metabolites - Methanococcus maripaludis C6 (part 2 of 2)
KEGG pathway mmx01110
Organism: Methanococcus maripaludis C6 (Prokaryotes > Archaea > Methanobacteriota > Methanococcus)
The steps and any description are KEGG's general ones. This genome's genes are matched to them by orthology.

## Further reactions
* L-Aspartate <=> Oxaloacetate. L-Aspartate + 2-Oxoglutarate <=> Oxaloacetate + L-Glutamate (R00355, EC 2.6.1.1). Catalysed by aspartate aminotransferase: MmarC6_1587.
* Glycerone phosphate <=> sn-Glycerol 1-phosphate. sn-Glycerol 1-phosphate + NAD+ <=> Glycerone phosphate + NADH + H+ (R05679, EC 1.1.1.261). Catalysed by glycerol-1-phosphate dehydrogenase [NAD(P)+]: MmarC6_0730.
* sn-Glycerol 1-phosphate <=> 3-(O-Geranylgeranyl)-sn-glycerol 1-phosphate. Geranylgeranyl diphosphate + sn-Glycerol 1-phosphate <=> Diphosphate + 3-(O-Geranylgeranyl)-sn-glycerol 1-phosphate (R04158, EC 2.5.1.41). Catalysed by phosphoglycerol geranylgeranyltransferase: MmarC6_0942.
* 3-(O-Geranylgeranyl)-sn-glycerol 1-phosphate <=> 2,3-Bis-(O-geranylgeranyl)-sn-glycerol 1-phosphate. Geranylgeranyl diphosphate + 3-(O-Geranylgeranyl)-sn-glycerol 1-phosphate <=> Diphosphate + 2,3-Bis-(O-geranylgeranyl)-sn-glycerol 1-phosphate (R04520, EC 2.5.1.42). Catalysed by geranylgeranylglycerol-phosphate geranylgeranyltransferase: MmarC6_0995.
* 2,3-Bis-(O-geranylgeranyl)-sn-glycerol 1-phosphate <=> CDP-2,3-bis-(O-geranylgeranyl)-sn-glycerol. CTP + 2,3-Bis-(O-geranylgeranyl)-sn-glycerol 1-phosphate <=> Diphosphate + CDP-2,3-bis-(O-geranylgeranyl)-sn-glycerol (R08966, EC 2.7.7.67). Catalysed by CDP-2,3-bis-(O-geranylgeranyl)-sn-glycerol synthase: MmarC6_0973.
* CDP-2,3-bis-(O-geranylgeranyl)-sn-glycerol <=> 2,3-Bis-(O-geranylgeranyl)-sn-glycero-1-phospho-L-serine. CDP-2,3-bis-(O-geranylgeranyl)-sn-glycerol + L-Serine <=> CMP + 2,3-Bis-(O-geranylgeranyl)-sn-glycero-1-phospho-L-serine (R10255, EC 2.7.8.38). Catalysed by archaetidylserine synthase: MmarC6_1500.
* 2,3-Bis-(O-geranylgeranyl)-sn-glycerol 1-phosphate <=> 2,3-Bis-(O-phytanyl)-sn-glycerol 1-phosphate. 2,3-Bis-(O-phytanyl)-sn-glycerol 1-phosphate + 8 NAD+ <=> 2,3-Bis-(O-geranylgeranyl)-sn-glycerol 1-phosphate + 8 NADH + 8 H+ (R10325, EC 1.3.1.101). Catalysed by digeranylgeranylglycerophospholipid reductase: MmarC6_0522.
* 2,3-Bis-(O-geranylgeranyl)-sn-glycerol 1-phosphate <=> 2,3-Bis-(O-phytanyl)-sn-glycerol 1-phosphate. 2,3-Bis-(O-phytanyl)-sn-glycerol 1-phosphate + 8 NADP+ <=> 2,3-Bis-(O-geranylgeranyl)-sn-glycerol 1-phosphate + 8 NADPH + 8 H+ (R10326, EC 1.3.1.101). Catalysed by digeranylgeranylglycerophospholipid reductase: MmarC6_0522.
* 2,3-Bis-(O-geranylgeranyl)-sn-glycerol 1-phosphate <=> 2,3-Bis-(O-phytanyl)-sn-glycerol 1-phosphate. 2,3-Bis-(O-phytanyl)-sn-glycerol 1-phosphate + Acceptor <=> 2,3-Bis-(O-geranylgeranyl)-sn-glycerol 1-phosphate + Reduced acceptor (R10331, EC 1.3.7.11). Catalysed by digeranylgeranylglycerophospholipid reductase: MmarC6_0522.
* Glycerone phosphate <=> sn-Glycerol 1-phosphate. sn-Glycerol 1-phosphate + NADP+ <=> Glycerone phosphate + NADPH + H+ (R05680, EC 1.1.1.261). Catalysed by glycerol-1-phosphate dehydrogenase [NAD(P)+]: MmarC6_0730.
* Pyruvate <=> Phosphoenolpyruvate. ATP + Pyruvate + H2O <=> AMP + Phosphoenolpyruvate + Orthophosphate (R00199, EC 2.7.9.2). Catalysed by pyruvate, water dikinase: MmarC6_1573.
* Pyruvate <=> Phosphoenolpyruvate. ATP + Pyruvate <=> ADP + Phosphoenolpyruvate (R00200, EC 2.7.1.40). Catalysed by pyruvate kinase: MmarC6_1065.
* Pyruvate <=> Acetyl-CoA. Pyruvate + CoA + NAD+ <=> Acetyl-CoA + CO2 + NADH + H+ (R00209, EC 1.2.1.104). Catalysed by dihydrolipoyl dehydrogenase: MmarC6_1341.
* Pyruvate <=> Acetyl-CoA. 2 Reduced ferredoxin + Acetyl-CoA + CO2 + 2 H+ <=> 2 Oxidized ferredoxin + Pyruvate + CoA (R01196, EC 1.2.7.1, 1.2.7.11). Catalysed by pyruvate ferredoxin oxidoreductase alpha subunit: MmarC6_1169; pyruvate ferredoxin oxidoreductase beta subunit: MmarC6_1170; pyruvate ferredoxin oxidoreductase delta subunit: MmarC6_1168; pyruvate ferredoxin oxidoreductase gamma subunit: MmarC6_1167; 2-oxoglutarate/2-oxoacid ferredoxin oxidoreductase subunit alpha: MmarC6_0645, MmarC6_0946; 2-oxoglutarate/2-oxoacid ferredoxin oxidoreductase subunit beta: MmarC6_0646, MmarC6_1357.
* 4-Coumarate <=> 4-Hydroxystyrene. 4-Coumarate <=> 4-Hydroxystyrene + CO2 (R02952, EC 4.1.1.102). Catalysed by flavin prenyltransferase: MmarC6_1118.
* L-Tyrosine <=> 3-(4-Hydroxyphenyl)pyruvate. L-Tyrosine + 2-Oxoglutarate <=> 3-(4-Hydroxyphenyl)pyruvate + L-Glutamate (R00734, EC 2.6.1.1, 2.6.1.9). Catalysed by aspartate aminotransferase: MmarC6_1587; histidinol-phosphate aminotransferase: MmarC6_1456.
* L-Tyrosine <=> Tyramine. L-Tyrosine <=> Tyramine + CO2 (R00736, EC 4.1.1.25). Catalysed by tyrosine decarboxylase / aspartate 1-decarboxylase: MmarC6_0821.
* (S)-2-Acetolactate <=> (R)-Acetoin. (S)-2-Acetolactate <=> (R)-Acetoin + CO2 (R02948, EC 4.1.1.5). Catalysed by acetolactate decarboxylase: MmarC6_0278.
* L-Valine <=> 3-Methyl-2-oxobutanoic acid. L-Valine + Pyruvate <=> 3-Methyl-2-oxobutanoic acid + L-Alanine (R01215, EC 2.6.1.66). Catalysed by alanine-synthesizing transaminase: MmarC6_1277.
* 2-Oxoglutarate <=> (R)-2-Hydroxybutane-1,2,4-tricarboxylate. Acetyl-CoA + H2O + 2-Oxoglutarate <=> (R)-2-Hydroxybutane-1,2,4-tricarboxylate + CoA (R00271, EC 2.3.3.14). Catalysed by methanogen homocitrate synthase: MmarC6_0797.
* (R)-2-Hydroxybutane-1,2,4-tricarboxylate <=> (Z)-But-1-ene-1,2,4-tricarboxylate. (R)-2-Hydroxybutane-1,2,4-tricarboxylate <=> (Z)-But-1-ene-1,2,4-tricarboxylate + H2O (R03444, EC 4.2.1.114). Catalysed by methanogen homoaconitase large subunit: MmarC6_1194; methanogen homoaconitase small subunit: MmarC6_0529.
* 2-Oxoglutarate <=> Succinyl-CoA. 2 Reduced ferredoxin + Succinyl-CoA + CO2 + 2 H+ <=> 2 Oxidized ferredoxin + 2-Oxoglutarate + CoA (R01197, EC 1.2.7.11, 1.2.7.3). Catalysed by 2-oxoglutarate/2-oxoacid ferredoxin oxidoreductase subunit alpha: MmarC6_0645, MmarC6_0946; 2-oxoglutarate/2-oxoacid ferredoxin oxidoreductase subunit beta: MmarC6_0646, MmarC6_1357; 2-oxoglutarate ferredoxin oxidoreductase subunit delta: MmarC6_0984; 2-oxoglutarate ferredoxin oxidoreductase subunit gamma: MmarC6_1358.
* 2-Oxoglutarate <=> Succinyl-CoA. 2-Oxoglutarate + CoA + NAD+ <=> Succinyl-CoA + CO2 + NADH + H+ (R08549, EC 1.2.1.105). Catalysed by dihydrolipoyl dehydrogenase: MmarC6_1341.
* L-Glutamate <=> N-Acetyl-L-glutamate. Acetyl-CoA + L-Glutamate <=> CoA + N-Acetyl-L-glutamate (R00259, EC 2.3.1.1). Catalysed by glutamate N-acetyltransferase / amino-acid N-acetyltransferase: MmarC6_1758.
* N-Acetyl-L-glutamate <=> N-Acetyl-L-glutamate 5-phosphate. ATP + N-Acetyl-L-glutamate <=> ADP + N-Acetyl-L-glutamate 5-phosphate (R02649, EC 2.7.2.8). Catalysed by acetylglutamate kinase: MmarC6_0887.
* Uroporphyrinogen I <=> Coproporphyrinogen I. Uroporphyrinogen I <=> Coproporphyrinogen I + 4 CO2 (R04972, EC 4.1.1.37). Catalysed by uroporphyrinogen decarboxylase: MmarC6_1826.
* 3-Phospho-D-glycerate <=> 3-Phospho-D-glyceroyl phosphate. ATP + 3-Phospho-D-glycerate <=> ADP + 3-Phospho-D-glyceroyl phosphate (R01512, EC 2.7.2.3). Catalysed by phosphoglycerate kinase: MmarC6_1138.
* 3-Phospho-D-glycerate <=> 3-Phosphonooxypyruvate. 3-Phospho-D-glycerate + NAD+ <=> 3-Phosphonooxypyruvate + NADH + H+ (R01513, EC 1.1.1.95). Catalysed by D-3-phosphoglycerate dehydrogenase / 2-oxoglutarate reductase: MmarC6_1082.
* L-Serine <=> O-Phospho-L-serine. O-Phospho-L-serine + H2O <=> L-Serine + Orthophosphate (R00582, EC 3.1.3.3). Catalysed by phosphoserine phosphatase: MmarC6_0351.
* 2-(2'-Methylthio)ethylmalic acid <=> 3-(2'-Methylthio)ethylmalic acid (R08620, EC 4.2.1.170). Catalysed by 3-isopropylmalate/(R)-2-methylmalate dehydratase large subunit: MmarC6_1520.
* 2-Oxo-5-methylthiopentanoic acid <=> Homomethionine. 2-Oxo-5-methylthiopentanoic acid + L-Amino acid <=> Homomethionine + 2-Oxo acid (R08622, EC 2.6.1.-). Catalysed by branched-chain amino acid aminotransferase: MmarC6_0820.
* L-Homocysteine <=> L-Methionine. 5-Methyltetrahydropteroyltri-L-glutamate + L-Homocysteine <=> Tetrahydropteroyltri-L-glutamate + L-Methionine (R04405, EC 2.1.1.14). Catalysed by 5-methyltetrahydropteroyltriglutamate--homocysteine methyltransferase: MmarC6_0509.
* 2-Phospho-D-glycerate <=> Phosphoenolpyruvate. 2-Phospho-D-glycerate <=> Phosphoenolpyruvate + H2O (R00658, EC 4.2.1.11). Catalysed by enolase 1/2/3: MmarC6_0514.
* 2-Phospho-D-glycerate <=> 3-Phospho-D-glycerate (R01518, EC 5.4.2.12). Catalysed by 2,3-bisphosphoglycerate-independent phosphoglycerate mutase: MmarC6_0294, MmarC6_0840, MmarC6_1234.
* Ammonia <=> L-Glutamine. L-Glutamine + H2O <=> L-Glutamate + Ammonia (R00256, EC 3.5.1.2, 6.3.5.5). Catalysed by carbamoyl-phosphate synthase large subunit: MmarC6_1646; carbamoyl-phosphate synthase small subunit: MmarC6_1081; phosphoribosylformylglycinamidine synthase subunit PurQ / glutaminase: MmarC6_0773.
* ADP <=> ATP. ATP + NDP <=> ADP + Nucleoside triphosphate (R00331, EC 2.7.4.6). Catalysed by nucleoside-diphosphate kinase: MmarC6_0670.
* N-Acetyl-L-glutamate 5-semialdehyde <=> N-Acetyl-L-glutamate 5-phosphate. N-Acetyl-L-glutamate 5-semialdehyde + Orthophosphate + NADP+ <=> N-Acetyl-L-glutamate 5-phosphate + NADPH + H+ (R03443, EC 1.2.1.38). Catalysed by N-acetyl-gamma-glutamyl-phosphate reductase: MmarC6_0836.
* S-Adenosylmethioninamine + Putrescine <=> Spermidine. S-Adenosylmethioninamine + Putrescine <=> 5'-Methylthioadenosine + Spermidine (R01920, EC 2.5.1.16). Catalysed by spermidine synthase: MmarC6_1086.
* D-Ribulose 5-phosphate <=> D-Xylulose 5-phosphate (R01529, EC 5.1.3.1). Catalysed by ribulose-phosphate 3-epimerase: MmarC6_1553.
* D-Fructose 1,6-bisphosphate <=> Glycerone phosphate + D-Glyceraldehyde 3-phosphate (R01068, EC 4.1.2.13). Catalysed by fructose 1,6-bisphosphate aldolase/phosphatase: MmarC6_0634; fructose-bisphosphate aldolase / 6-deoxy-5-ketofructose 1-phosphate synthase: MmarC6_0660; fructose-bisphosphate aldolase / 2-amino-3,7-dideoxy-D-threo-hept-6-ulosonate synthase: MmarC6_0201.
* D-Glyceraldehyde 3-phosphate <=> Glycerone phosphate (R01015, EC 5.3.1.1). Catalysed by triosephosphate isomerase (TIM): MmarC6_0200.
* D-Glyceraldehyde 3-phosphate <=> 3-Phospho-D-glyceroyl phosphate. D-Glyceraldehyde 3-phosphate + Orthophosphate + NAD+ <=> 3-Phospho-D-glyceroyl phosphate + NADH + H+ (R01061, EC 1.2.1.59). Catalysed by glyceraldehyde-3-phosphate dehydrogenase (NAD(P)+) (phosphorylating): MmarC6_0626.
* D-Glyceraldehyde 3-phosphate <=> 3-Phospho-D-glyceroyl phosphate. D-Glyceraldehyde 3-phosphate + Orthophosphate + NADP+ <=> 3-Phospho-D-glyceroyl phosphate + NADPH + H+ (R01063, EC 1.2.1.59). Catalysed by glyceraldehyde-3-phosphate dehydrogenase (NAD(P)+) (phosphorylating): MmarC6_0626.
* D-Glyceraldehyde 3-phosphate + D-Fructose 6-phosphate <=> D-Erythrose 4-phosphate + D-Xylulose 5-phosphate. D-Fructose 6-phosphate + D-Glyceraldehyde 3-phosphate <=> D-Erythrose 4-phosphate + D-Xylulose 5-phosphate (R01067, EC 2.2.1.1). Catalysed by transketolase: MmarC6_1552, MmarC6_1554.
* D-Glyceraldehyde 3-phosphate + Sedoheptulose 7-phosphate <=> D-Xylulose 5-phosphate + D-Ribose 5-phosphate. Sedoheptulose 7-phosphate + D-Glyceraldehyde 3-phosphate <=> D-Ribose 5-phosphate + D-Xylulose 5-phosphate (R01641, EC 2.2.1.1). Catalysed by transketolase: MmarC6_1552, MmarC6_1554.
* D-Ribose 5-phosphate <=> 5-Phospho-alpha-D-ribose 1-diphosphate. ATP + D-Ribose 5-phosphate <=> AMP + 5-Phospho-alpha-D-ribose 1-diphosphate (R01049, EC 2.7.6.1). Catalysed by ribose-phosphate pyrophosphokinase: MmarC6_0500.
* D-Ribose 5-phosphate <=> D-Ribulose 5-phosphate (R01056, EC 5.3.1.6). Catalysed by ribose 5-phosphate isomerase A: MmarC6_1484.
* D-Glyceraldehyde 3-phosphate + Sedoheptulose 7-phosphate <=> D-Erythrose 4-phosphate + D-Fructose 6-phosphate. Sedoheptulose 7-phosphate + D-Glyceraldehyde 3-phosphate <=> D-Erythrose 4-phosphate + D-Fructose 6-phosphate (R08575, EC 2.2.1.2). Catalysed by transaldolase: MmarC6_1366.
* D-Fructose 6-phosphate <=> D-Fructose 1,6-bisphosphate. D-Fructose 1,6-bisphosphate + H2O <=> D-Fructose 6-phosphate + Orthophosphate (R00762, EC 3.1.3.11). Catalysed by fructose 1,6-bisphosphate aldolase/phosphatase: MmarC6_0634.
* D-Fructose 1,6-bisphosphate <=> 6-Deoxy-5-ketofructose 1-phosphate. Methylglyoxal + D-Fructose 1,6-bisphosphate <=> D-Glyceraldehyde 3-phosphate + 6-Deoxy-5-ketofructose 1-phosphate (R10049, EC 2.2.1.11). Catalysed by fructose-bisphosphate aldolase / 6-deoxy-5-ketofructose 1-phosphate synthase: MmarC6_0660.
* L-Aspartate 4-semialdehyde + 6-Deoxy-5-ketofructose 1-phosphate <=> 2-Amino-3,7-dideoxy-D-threo-hept-6-ulosonic acid. L-Aspartate 4-semialdehyde + 6-Deoxy-5-ketofructose 1-phosphate <=> 2-Amino-3,7-dideoxy-D-threo-hept-6-ulosonic acid + Hydroxypyruvaldehyde phosphate (R08568, EC 2.2.1.10). Catalysed by fructose-bisphosphate aldolase / 2-amino-3,7-dideoxy-D-threo-hept-6-ulosonate synthase: MmarC6_0201.
* 2-Amino-3,7-dideoxy-D-threo-hept-6-ulosonic acid <=> 3-Dehydroquinate. 2-Amino-3,7-dideoxy-D-threo-hept-6-ulosonic acid + H2O + NAD+ <=> 3-Dehydroquinate + Ammonia + NADH + H+ (R08569, EC 1.4.1.24). Catalysed by 3-dehydroquinate synthase II: MmarC6_0943.
* D-Fructose 6-phosphate <=> D-Fructose 1,6-bisphosphate. ADP + D-Fructose 6-phosphate <=> AMP + D-Fructose 1,6-bisphosphate (R05805, EC 2.7.1.146). Catalysed by ADP-dependent phosphofructokinase/glucokinase: MmarC6_1378.
* L-2-Aminoadipate <=> 2-Oxoadipate. L-2-Aminoadipate + 2-Oxoglutarate <=> 2-Oxoadipate + L-Glutamate (R01939, EC 2.6.1.39). Catalysed by 2-aminoadipate transaminase: MmarC6_0851.
* 2-Oxoadipate <=> Glutaryl-CoA. 2-Oxoadipate + CoA + NAD+ <=> Glutaryl-CoA + CO2 + NADH + H+ (R01933, EC 1.2.1.-). Catalysed by dihydrolipoyl dehydrogenase: MmarC6_1341.
* Sirohydrochlorin <=> Nickel-sirohydrochlorin. Sirohydrochlorin + Nickel(2+) <=> Nickel-sirohydrochlorin + 2 H+ (R11626, EC 4.99.1.11). Catalysed by sirohydrochlorin cobalto/nickelchelatase: MmarC6_0786.
* Nickel-sirohydrochlorin a,c-diamide <=> 15,17(3)-Seco-F430-17(3)-acid. ATP + Nickel-sirohydrochlorin a,c-diamide + 3 Reduced acceptor + H2O <=> ADP + Orthophosphate + 15,17(3)-Seco-F430-17(3)-acid + 3 Acceptor (R11628, EC 6.3.3.7). Catalysed by Ni-sirohydrochlorin a,c-diamide reductive cyclase subunit CfbD: MmarC6_0483.
* 15,17(3)-Seco-F430-17(3)-acid <=> Coenzyme F430. 15,17(3)-Seco-F430-17(3)-acid + ATP <=> Coenzyme F430 + ADP + Orthophosphate (R11629, EC 6.4.1.9). Catalysed by coenzyme F430 synthetase: MmarC6_0778.
* Indole <=> L-Tryptophan. L-Serine + Indole <=> L-Tryptophan + H2O (R00674, EC 4.2.1.20). Catalysed by tryptophan synthase alpha chain: MmarC6_1657; tryptophan synthase beta chain: MmarC6_1656.
* S-Adenosyl-L-methionine <=> S-Adenosylmethioninamine. S-Adenosyl-L-methionine + H+ <=> S-Adenosylmethioninamine + CO2 (R00178, EC 4.1.1.50). Catalysed by S-adenosylmethionine decarboxylase: MmarC6_1087.
* L-Arginine <=> Agmatine. L-Arginine <=> Agmatine + CO2 (R00566, EC 4.1.1.19). Catalysed by arginine decarboxylase: MmarC6_1088.
* Agmatine <=> Putrescine. Agmatine + H2O <=> Putrescine + Urea (R01157, EC 3.5.3.11). Catalysed by agmatinase: MmarC6_1085.
* Prephenate <=> 3-(4-Hydroxyphenyl)pyruvate. Prephenate + NAD+ <=> 3-(4-Hydroxyphenyl)pyruvate + CO2 + NADH + H+ (R01728, EC 1.3.1.12). Catalysed by prephenate dehydrogenase: MmarC6_1158.
* (S)-Malate <=> Fumarate. (S)-Malate <=> Fumarate + H2O (R01082, EC 4.2.1.2). Catalysed by fumarate hydratase subunit alpha: MmarC6_0822; fumarate hydratase subunit beta: MmarC6_1122.
* alpha-D-Glucose 6-phosphate <=> beta-D-Glucose 6-phosphate (R02739, EC 5.3.1.9). Catalysed by glucose-6-phosphate isomerase: MmarC6_1379.
* alpha-D-Glucose 6-phosphate <=> beta-D-Fructose 6-phosphate (R02740, EC 5.3.1.9). Catalysed by glucose-6-phosphate isomerase: MmarC6_1379.
* alpha-D-Glucose 6-phosphate <=> D-Fructose 6-phosphate (R13199, EC 5.3.1.9). Catalysed by glucose-6-phosphate isomerase: MmarC6_1379.
* D-Glucose 6-phosphate <=> D-Fructose 6-phosphate (R00771, EC 5.3.1.9). Catalysed by glucose-6-phosphate isomerase: MmarC6_1379.
* Starch <=> D-Glucose 1-phosphate. Starch + Orthophosphate <=> Amylose + D-Glucose 1-phosphate (R02111, EC 2.4.1.1). Catalysed by glycogen phosphorylase: MmarC6_1452.
* Starch <=> Maltose + Dextrin. Starch <=> Dextrin + Maltose (R02112, EC 3.2.1.1). Catalysed by alpha-amylase: MmarC6_1383.
* Maltodextrin <=> Maltose. Maltodextrin + H2O <=> Maltose (R11262, EC 3.2.1.1). Catalysed by alpha-amylase: MmarC6_1383.
* Succinate <=> Succinyl-CoA. ATP + Succinate + CoA <=> ADP + Orthophosphate + Succinyl-CoA (R00405, EC 6.2.1.5). Catalysed by succinyl-CoA synthetase alpha subunit: MmarC6_1700; succinyl-CoA synthetase beta subunit: MmarC6_1562.
* Succinate <=> Fumarate. Fumarate + Coenzyme M + Coenzyme B <=> Succinate + Coenzyme M 7-mercaptoheptanoylthreonine-phosphate heterodisulfide (R10660, EC 1.3.4.1). Catalysed by fumarate reductase (CoM/CoB) subunit A: MmarC6_1397; fumarate reductase (CoM/CoB) subunit B: MmarC6_1592.
* Aminofructose 6-phosphate <=> Iminoerythrose 4-phosphate. Aminofructose 6-phosphate + D-Ribose 5-phosphate <=> Iminoerythrose 4-phosphate + Sedoheptulose 7-phosphate (R06590, EC 2.2.1.1). Catalysed by transketolase: MmarC6_1552, MmarC6_1554.
* AMP <=> ADP. ATP + AMP <=> 2 ADP (R00127, EC 2.7.4.3). Catalysed by adenylate kinase: MmarC6_1628; adenylate kinase: MmarC6_1136.
* IMP <=> 1-(5'-Phosphoribosyl)-5-formamido-4-imidazolecarboxamide. IMP + H2O <=> 1-(5'-Phosphoribosyl)-5-formamido-4-imidazolecarboxamide (R01127, EC 3.5.4.10). Catalysed by IMP cyclohydrolase: MmarC6_1363.
* IMP <=> Xanthosine 5'-phosphate. IMP + NAD+ + H2O <=> Xanthosine 5'-phosphate + NADH + H+ (R01130, EC 1.1.1.205). Catalysed by IMP dehydrogenase: MmarC6_0819.
* Xanthosine 5'-phosphate <=> Xanthosine. Xanthosine 5'-phosphate + H2O <=> Xanthosine + Orthophosphate (R02719, EC 3.1.3.5). Catalysed by 5'/3'-nucleotidase: MmarC6_1607.
* L-Asparagine <=> L-Aspartate. ATP + L-Aspartate + L-Glutamine + H2O <=> AMP + Diphosphate + L-Asparagine + L-Glutamate (R00578, EC 6.3.5.4). Catalysed by asparagine synthase (glutamine-hydrolysing): MmarC6_1737.
* 5-Phosphoribosylamine <=> 5-Phospho-alpha-D-ribose 1-diphosphate. 5-Phosphoribosylamine + Diphosphate + L-Glutamate <=> L-Glutamine + 5-Phospho-alpha-D-ribose 1-diphosphate + H2O (R01072, EC 2.4.2.14). Catalysed by amidophosphoribosyltransferase: MmarC6_1523.
* L-Leucine <=> 4-Methyl-2-oxopentanoate. L-Leucine + 2-Oxoglutarate <=> 4-Methyl-2-oxopentanoate + L-Glutamate (R01090, EC 2.6.1.42). Catalysed by branched-chain amino acid aminotransferase: MmarC6_0820.
* beta-D-Glucose <=> beta-D-Glucose 6-phosphate. beta-D-Glucose + ADP <=> beta-D-Glucose 6-phosphate + AMP (R09086, EC 2.7.1.147). Catalysed by ADP-dependent phosphofructokinase/glucokinase: MmarC6_1378.
* Homoisocitrate <=> 2-Oxoadipate. Homoisocitrate + NAD+ <=> 2-Oxoadipate + CO2 + NADH + H+ (R01934, EC 1.1.1.87). Catalysed by methanogen homoisocitrate dehydrogenase: MmarC6_1775.
* N-Acetylornithine <=> N-Acetyl-L-glutamate 5-semialdehyde. N-Acetylornithine + 2-Oxoglutarate <=> N-Acetyl-L-glutamate 5-semialdehyde + L-Glutamate (R02283, EC 2.6.1.11). Catalysed by acetylornithine/N-succinyldiaminopimelate aminotransferase: MmarC6_1566.
* 5-Phosphoribosylamine <=> 5'-Phosphoribosylglycinamide. ATP + 5-Phosphoribosylamine + Glycine <=> ADP + Orthophosphate + 5'-Phosphoribosylglycinamide (R04144, EC 6.3.4.13). Catalysed by phosphoribosylamine---glycine ligase: MmarC6_0518.
* 5'-Phosphoribosyl-N-formylglycinamide <=> 2-(Formamido)-N1-(5'-phosphoribosyl)acetamidine. ATP + 5'-Phosphoribosyl-N-formylglycinamide + L-Glutamine + H2O <=> ADP + Orthophosphate + 2-(Formamido)-N1-(5'-phosphoribosyl)acetamidine + L-Glutamate (R04463, EC 6.3.5.3). Catalysed by phosphoribosylformylglycinamidine synthase subunit PurQ / glutaminase: MmarC6_0773; phosphoribosylformylglycinamidine synthase subunit PurSL: MmarC6_0772.
* 2-(Formamido)-N1-(5'-phosphoribosyl)acetamidine <=> Aminoimidazole ribotide. ATP + 2-(Formamido)-N1-(5'-phosphoribosyl)acetamidine <=> ADP + Orthophosphate + Aminoimidazole ribotide (R04208, EC 6.3.3.1). Catalysed by phosphoribosylformylglycinamidine cyclo-ligase: MmarC6_1419.
* 5-Carboxyamino-1-(5-phospho-D-ribosyl)imidazole <=> 1-(5-Phospho-D-ribosyl)-5-amino-4-imidazolecarboxylate (R07405, EC 5.4.99.18). Catalysed by 5-(carboxyamino)imidazole ribonucleotide mutase: MmarC6_0671.
* 1-(5-Phospho-D-ribosyl)-5-amino-4-imidazolecarboxylate <=> 1-(5'-Phosphoribosyl)-5-amino-4-(N-succinocarboxamide)-imidazole. ATP + 1-(5-Phospho-D-ribosyl)-5-amino-4-imidazolecarboxylate + L-Aspartate <=> ADP + Orthophosphate + 1-(5'-Phosphoribosyl)-5-amino-4-(N-succinocarboxamide)-imidazole (R04591, EC 6.3.2.6). Catalysed by phosphoribosylaminoimidazole-succinocarboxamide synthase: MmarC6_0352.
* 1-(5'-Phosphoribosyl)-5-amino-4-(N-succinocarboxamide)-imidazole <=> 1-(5'-Phosphoribosyl)-5-amino-4-imidazolecarboxamide. 1-(5'-Phosphoribosyl)-5-amino-4-(N-succinocarboxamide)-imidazole <=> Fumarate + 1-(5'-Phosphoribosyl)-5-amino-4-imidazolecarboxamide (R04559, EC 4.3.2.2). Catalysed by adenylosuccinate lyase: MmarC6_1684.
* 1-(5'-Phosphoribosyl)-5-amino-4-imidazolecarboxamide <=> 1-(5'-Phosphoribosyl)-5-formamido-4-imidazolecarboxamide. Formate + ATP + 1-(5'-Phosphoribosyl)-5-amino-4-imidazolecarboxamide <=> ADP + Orthophosphate + 1-(5'-Phosphoribosyl)-5-formamido-4-imidazolecarboxamide (R06975, EC 6.3.4.23). Catalysed by 5-formaminoimidazole-4-carboxamide-1-(beta)-D-ribofuranosyl 5'-monophosphate synthetase: MmarC6_1300.
* 5'-Phosphoribosylglycinamide <=> 5'-Phosphoribosyl-N-formylglycinamide. Formate + ATP + 5'-Phosphoribosylglycinamide <=> ADP + Orthophosphate + 5'-Phosphoribosyl-N-formylglycinamide (R06974, EC 6.3.1.21). Catalysed by phosphoribosylglycinamide formyltransferase 2: MmarC6_0829.
* Homoisocitrate <=> (Z)-But-1-ene-1,2,4-tricarboxylate. Homoisocitrate <=> (Z)-But-1-ene-1,2,4-tricarboxylate + H2O (R04371, EC 4.2.1.114). Catalysed by methanogen homoaconitase large subunit: MmarC6_1194; methanogen homoaconitase small subunit: MmarC6_0529.
* alpha-D-Glucose <=> alpha-D-Glucose 6-phosphate. alpha-D-Glucose + ADP <=> alpha-D-Glucose 6-phosphate + AMP (R09085, EC 2.7.1.147). Catalysed by ADP-dependent phosphofructokinase/glucokinase: MmarC6_1378.
* UDP-glucose <=> D-Glucose 1-phosphate. UTP + D-Glucose 1-phosphate <=> Diphosphate + UDP-glucose (R00289, EC 2.7.7.9). Catalysed by UTP--glucose-1-phosphate uridylyltransferase: MmarC6_1576.
* Enzyme N6-(dihydrolipoyl)lysine + NAD+ <=> Enzyme N6-(lipoyl)lysine + NADH + H+ (R07618, EC 1.8.1.4). Catalysed by dihydrolipoyl dehydrogenase: MmarC6_1341.

## Other genes on the map
* MmarC6_1454: LOR/SDH bifunctional protein conserved domain protein [K28013; EC 4.3.1.12]

## Modules complete in this genome
* Lysine biosynthesis, DAP aminotransferase pathway, aspartate => lysine (M00527)
* Valine/isoleucine biosynthesis, pyruvate => valine / 2-oxobutanoate => isoleucine (M00019)
* Tryptophan biosynthesis, chorismate => tryptophan (M00023)
* C10-C20 isoprenoid biosynthesis, bacteria (M00364)
* C10-C20 isoprenoid biosynthesis, archaea (M00365)
* Threonine biosynthesis, aspartate => homoserine => threonine (M00018)
* Leucine biosynthesis, 2-oxoisovalerate => 2-oxoisocaproate (M00432)
* C5 isoprenoid biosynthesis, mevalonate pathway, archaea (M00849)
* dTDP-L-Rha biosynthesis, Glc-1P => dTDP-L-Rha (M00793)
